Exchange and demand reactions in Gardnerella vaginalis 0288E
Subsystem of 698952.3 (emmamglass/bacterialvaginosis_interactions), a genome-scale metabolic model of Gardnerella vaginalis 0288E. It holds 116 reactions.

Boundary reactions, extracellular, both ways: L-Malate; Sulfate; Na+; Farnesylfarnesylgeraniol; Acetyl-ACP; Trithionate; Mg; Oxaloacetate; TPP; Co3+; 5-Methyltetrahydrofolate; hexadecanoyl-acp; Malonyl-CoA; Tetradecenoyl-CoA; FADH2; L-met-L-ala; 3-Methyl-2-oxobutanoate; Quinolinate; Verbascose; fructoselysine; Selenate; UDP-N-acetylglucosamine; Ala-Ala; K+; fe3; 3MOP; Citrate; L-Prolinylglycine; Ca2+; Sphinganine 1-phosphate; L-ala-L-leu; Cl-; L-alanine-D-glutamate-meso-2,6-diaminoheptanedioate-D-alanine; Tetrathionate; tetracosanoate; L-ala-L-gln; Selenite; Farnesyldiphosphate; Selenocysteine; Glycerophosphoglycerol; Mn2+; L-ala-L-his; Dethiobiotin; Catechol; dAMP; H+; Nitrate; Menaquinol 8; H2O; Ubiquinol-8; Sulfite; methymenaquinol 7; Nitrite; L-Alanine; L-Arginine; L-Asparagine; L-Aspartate; L-Cysteine; L-Glutamine; L-Glutamate; Glycine; L-Histidine; L-Isoleucine; L-Leucine; L-Lysine; L-Methionine; L-Phenylalanine; L-Proline; L-Serine; L-Threonine; L-Tryptophan; L-Tyrosine; L-Valine; D-Glucose; Co2+; Fe2+; 4MOP; Putrescine; Succinate; PACT; Niacin; LL-2,6-Diaminopimelate; Citrulline; Prephenate; 4-Hydroxybutanoate; 2-Hydroxybutyrate; 5-10-Methylenetetrahydrofolate; Galactose; Dephospho-CoA; Sarcosine; Dihydropteroate; N-Acetyl-D-glucosamine1-phosphate; Phenylpropanoate; N-Acetylputrescine; NH3; Phosphopantetheine; Pantoate; FAD; 2-Dehydropantoate; O2; 6-hydroxymethyl dihydropterin; N2; Ubiquinone-8.

Boundary reactions, cytosol, leaves the system: Biomass.

Boundary reactions, extracellular, leaves the system: 2-Oxoglutarate; Phosphate; Fumarate; (E)-Cinnamate; 1,3-Bisphospho-D-glycerate; UDPglucuronate; Uracil; Cysteamine; Formate; UMP; UTP; Dihydroneopterin.